Butanoate metabolism in an organism or community that the file does not name
Subsystem of SRR9222082.asm1 (Gibbons-Lab/2021_microbiome_course_data), a genome-scale metabolic model of an organism or community that the file does not name. It holds 12 reactions and 6 genes.
The model file names no subsystems; reactions are grouped by the subsystem or pathway that their identifiers have in BiGG, VMH, KEGG or MetaCyc, so a group may be only a fragment of its pathway.

- Butanol + NADP+ -> Butanal + H+ + NADPH in the cytosol. Alcohol dehydrogenase (butanol) NADP depnedent (EC 1.1.1.-, 1.1.1.1, 1.1.1.188, 1.1.1.2, 1.1.1.21), encoded by k141_17_92.
- Butanal + H+ + NADH <-> 1-Butanol + NAD+ in the cytosol. Butanol synthase (EC 1.1.1.-), encoded by k141_17_92.
- Butanal + H+ + NADPH -> 1-Butanol + NADP+ in the cytosol. Butanol synthase (NADPH) (EC 1.1.1.-, 1.1.1.1, 1.1.1.188, 1.1.1.2, 1.1.1.21), encoded by k141_17_92.
- CO2 + H2O <-> H+ + Bicarbonate in the cytosol. HCO3 equilibration reaction (EC 4.2.1.1), encoded by k141_17_75 (can also be spontaneous).
- Hydroxymethylglutaryl CoA -> Acetoacetate + Acetyl-CoA in the cytosol. HMGL_2, encoded by k141_45_473.
- Acetaldehyde + Acetyl-CoA + H+ + NADH <-> S-acetoin + CoA + NAD+ in the cytosol. AAAN, encoded by k141_47_54.
- Crotonoyl-CoA + H+ + NADPH -> Butanoyl-CoA + NADP+ in the cytosol. T2ECR, encoded by k141_14_58.
- Butanoyl-CoA + H+ + NADPH -> Butanal + CoA + NADP+ in the cytosol. BNOCA, encoded by k141_17_92.
- Butanoyl-CoA + H+ + NADH -> Butanal + CoA + NAD+ in the cytosol. Butyryl-coA reductase (NADH) (EC 1.2.1.10, 1.2.1.57, 1.2.1.87), encoded by k141_17_92.
- R Acetoin + NAD+ -> Diacetyl + H+ + NADH in the cytosol. Acetoin dehydrogenase (EC 1.1.1.303), no gene assigned.
- Diacetyl + NADH + H+ -> R Acetoin + NAD+ in the cytosol. ACTD_1, encoded by k141_45_123.
- Diacetyl + NADH + H+ -> S-acetoin + NAD+ in the cytosol. SAOR, encoded by k141_45_123.